One subsystem of 1234380.3 (emmamglass/PATHGENN), a genome-scale metabolic model of Cutibacterium acnes C1: 3 reactions and 7 genes.
The model file names no subsystems; reactions are grouped by the subsystem or pathway that their identifiers have in BiGG, VMH, KEGG or MetaCyc, so a group may be only a fragment of its pathway.
The model names genes by KEGG entries, such as lagg:B0E33_10030. These are probably homologs, not this organism's own genes.

1. Acylamide aminohydrolase, EC 3.5.1.4
   Benzamide + H2O => Benzoate + NH3  (cytosol)
   Genes: lagg:B0E33_10030 or bsed:DN745_04490 or pak:HMPREF0675_5120 or vei:Veis_0353

2. vanillin:NAD oxidoreductase, EC 1.2.1.67
   Vanillin + H2O + NAD <=> Vanillate + NADH + 2 H+  (cytosol)
   Genes: pstg:E8M01_18255 or phr:C6569_00880

3. 4-Nitrophenylphosphatase, EC 3.1.3.1, 3.1.3.2, 3.1.3.41
   4-Nitrophenyl phosphate + H2O <=> PNP + Phosphate  (cytosol)
   Genes: pac:PPA2322

Subsystem: Aminobenzoate degradation